Path2Models BMID000000141925: Biosynthesis of vancomycin group antibiotics
Organism: Caulobacter segnis (strain ATCC 21756 / DSM 7131 / JCM 7823 / NBRC 15250 / LMG 17158 / TK0059)
1 reaction and 3 genes.
The model assigns no subsystems; reactions are grouped by the KEGG pathway of their KEGG reaction, so a group may be only a fragment of its pathway. Arrows are two-way because the pipeline did not curate directions.

1. dTDPglucose 4,6-hydro-lyase (MNXR5009_i), EC 4.2.1.46
   H2O + dTDP-4-dehydro-6-deoxy-alpha-D-glucose <-> dTDP-alpha-D-glucose  (intracellular)
   Genes: Cseg_2754 or Cseg_4118 or MetaCyc_GHVG_4177_MONOMER

Genes: Cseg_2754, Cseg_4118, MetaCyc_GHVG_4177_MONOMER